Glutamate metabolism in an organism or community that the file does not name
Subsystem of iRHx_sap_KO_ppc.smbl (St659/SodalisFBAEvolution), a genome-scale metabolic model of an organism or community that the file does not name. It holds 4 reactions.
The model file names no subsystems; reactions are grouped by the subsystem or pathway that their identifiers have in BiGG, VMH, KEGG or MetaCyc, so a group may be only a fragment of its pathway.

- ATP C10H12N5O13P3 + L-Glutamate + Ammonium → ADP C10H12N5O10P2 + L-Glutamine + H+ + Phosphate in the cytosol. Glutamine synthetase (EC 6.3.1.2), no gene assigned.
- L-Glutamine + H2O → L-Glutamate + Ammonium in the cytosol. Glutaminase (EC 1.4.1.13, 1.4.7.1, 3.5.1.2), no gene assigned.
- L-Glutamate + H2O + Nicotinamide adenine dinucleotide phosphate ⇌ 2-Oxoglutarate + H+ + Nicotinamide adenine dinucleotide phosphate - reduced + Ammonium in the cytosol. Glutamate dehydrogenase (NADP) (EC 1.4.1.13, 1.4.1.3, 1.4.1.4), no gene assigned.
- 2-Oxoglutarate + L-Glutamine + H+ + Nicotinamide adenine dinucleotide phosphate - reduced → 2 L-Glutamate + Nicotinamide adenine dinucleotide phosphate in the cytosol. Glutamate synthase (NADPH) (EC 1.4.1.13), no gene assigned.